Arachidonic acid metabolism in Enterobacter cloacae subsp. cloacae NCTC 9394
Subsystem of Path2Models BMID000000142161, a genome-scale metabolic model of Enterobacter cloacae subsp. cloacae NCTC 9394. It holds 4 reactions and 4 genes.
The model assigns no subsystems; reactions are grouped by the KEGG pathway of their KEGG reaction, so a group may be only a fragment of its pathway. Arrows are two-way because the pipeline did not curate directions.

reaction | equation | compartment | EC | gene rule | PMID
Glutathione: 15-HPETE oxidoreductase | 15(S)-HPETE(1-) + 2 glutathione <-> glutathione disulfide(2-) + H2O + 15(S)-HETE(1-) | intracellular | 1.11.1.9 | ENC_14090 | -
Glutathione: 5-HPETE oxidoreductase | 2 glutathione + 5(S)-HPTE <-> glutathione disulfide(2-) + H2O + 5-hydroxy-6E,8Z,11Z,14Z-icosatetraenoate | intracellular | 1.11.1.9 | ENC_14090 | -
Phosphatidylcholine 2-acylhydrolase | arachidonate + 1-acylglycerophosphocholine <-> a 1,2-diacyl-sn-glycero-3-phosphocholine + H2O | intracellular | 3.1.1.4 | ENC_01900 | -
(5-Glutamyl)-peptide:amino-acid 5-glutamyltransferase | H(+) + an L-amino acid + leukotriene C4 <-> 5-L-glutamyl amino acid + leukotriene D4 | intracellular | 2.3.2.2 | ENC_24720 or ENC_26370 | -

Genes: ENC_14090, ENC_01900, ENC_24720, ENC_26370